# Microbial metabolism in diverse environments - Shewanella zhangzhouensis (part 1 of 2)
KEGG pathway szh01120
Organism: Shewanella zhangzhouensis (Prokaryotes > Bacteria > other Gammaproteobacteria > Shewanella)
The steps and any description are KEGG's general ones. This genome's genes are matched to them by orthology.
Class: Pathway map

## Pentose phosphate pathway (Pentose phosphate cycle) (module M00004, complete in this genome)
1. beta-D-Glucose 6-phosphate <=> D-Glucono-1,5-lactone 6-phosphate. beta-D-Glucose 6-phosphate + NADP+ <=> D-Glucono-1,5-lactone 6-phosphate + NADPH + H+ (R02736, EC 1.1.1.363, 1.1.1.49). Catalysed by glucose-6-phosphate 1-dehydrogenase: zwf (K0H63_10120). Alternatively: beta-D-Glucose 6-phosphate + NAD+ <=> D-Glucono-1,5-lactone 6-phosphate + NADH + H+ (R10907, EC 1.1.1.363). Catalysed by glucose-6-phosphate 1-dehydrogenase: zwf.
2. D-Glucono-1,5-lactone 6-phosphate <=> 6-Phospho-D-gluconate. D-Glucono-1,5-lactone 6-phosphate + H2O <=> 6-Phospho-D-gluconate (R02035, EC 3.1.1.31). Catalysed by 6-phosphogluconolactonase: pgl (K0H63_10115).
3. 6-Phospho-D-gluconate <=> D-Ribulose 5-phosphate. 6-Phospho-D-gluconate + NADP+ <=> D-Ribulose 5-phosphate + CO2 + NADPH + H+ (R01528, EC 1.1.1.44). Catalysed by 6-phosphogluconate dehydrogenase: gndA (K0H63_07325). Alternatively: 6-Phospho-D-gluconate + NAD+ <=> D-Ribulose 5-phosphate + CO2 + NADH + H+ (R10221, EC 1.1.1.343). Catalysed by 6-phosphogluconate dehydrogenase: gndA.
4. D-Ribulose 5-phosphate <=> D-Xylulose 5-phosphate (R01529, EC 5.1.3.1). Catalysed by ribulose-phosphate 3-epimerase: rpe (K0H63_18405).
5. From the product of step 3: D-Ribulose 5-phosphate <=> D-Ribose 5-phosphate. D-Ribose 5-phosphate <=> D-Ribulose 5-phosphate (R01056, EC 5.3.1.6). Catalysed by ribose 5-phosphate isomerase A: rpiA (K0H63_15125).
6. D-Ribose 5-phosphate + D-Xylulose 5-phosphate <=> Sedoheptulose 7-phosphate + D-Glyceraldehyde 3-phosphate. Sedoheptulose 7-phosphate + D-Glyceraldehyde 3-phosphate <=> D-Ribose 5-phosphate + D-Xylulose 5-phosphate (R01641, EC 2.2.1.1). Catalysed by transketolase: tkt (K0H63_15240).
7. Sedoheptulose 7-phosphate + D-Glyceraldehyde 3-phosphate <=> D-Erythrose 4-phosphate + D-Fructose 6-phosphate (R08575, EC 2.2.1.2). Catalysed by transaldolase: tal (K0H63_04965).
8. D-Erythrose 4-phosphate + D-Xylulose 5-phosphate <=> D-Fructose 6-phosphate + D-Glyceraldehyde 3-phosphate. D-Fructose 6-phosphate + D-Glyceraldehyde 3-phosphate <=> D-Erythrose 4-phosphate + D-Xylulose 5-phosphate (R01067, EC 2.2.1.1). Catalysed by transketolase: tkt.
9. D-Fructose 6-phosphate <=> alpha-D-Glucose 6-phosphate. alpha-D-Glucose 6-phosphate <=> D-Fructose 6-phosphate (R13199, EC 5.3.1.9). Catalysed by glucose-6-phosphate isomerase: pgi (K0H63_04960).
10. alpha-D-Glucose 6-phosphate <=> beta-D-Glucose 6-phosphate (R02739, EC 5.1.3.15, 5.3.1.9). Catalysed by glucose-6-phosphate 1-epimerase: K0H63_11845; glucose-6-phosphate isomerase: pgi.

## Methylcitrate cycle (module M00982, complete in this genome)
1. Oxaloacetate + Propanoyl-CoA <=> 2-Methylcitrate. 2-Methylcitrate + CoA <=> Propanoyl-CoA + Oxaloacetate + H2O (R00931, EC 2.3.3.5). Catalysed by 2-methylcitrate synthase: prpC (K0H63_18065).
2. 2-Methylcitrate <=> 2-Methyl-trans-aconitate. 2-Methylcitrate <=> 2-Methyl-trans-aconitate + H2O (R11263, EC 4.2.1.117). Catalysed by 2-methylcitrate dehydratase (2-methyl-trans-aconitate forming): acnD (K0H63_18070).
3. 2-Methyl-trans-aconitate <=> (Z)-But-2-ene-1,2,3-tricarboxylate (R11264, EC 5.3.3.-). Catalysed by 2-methylaconitate isomerase: prpF (K0H63_18075).
4. (Z)-But-2-ene-1,2,3-tricarboxylate <=> (2S,3R)-3-Hydroxybutane-1,2,3-tricarboxylate. (2S,3R)-3-Hydroxybutane-1,2,3-tricarboxylate <=> (Z)-But-2-ene-1,2,3-tricarboxylate + H2O (R04425, EC 4.2.1.99). Catalysed by aconitate hydratase 2 / 2-methylisocitrate dehydratase: acnB (K0H63_02045).
5. (2S,3R)-3-Hydroxybutane-1,2,3-tricarboxylate <=> Succinate. (2S,3R)-3-Hydroxybutane-1,2,3-tricarboxylate <=> Pyruvate + Succinate (R00409, EC 4.1.3.30). Catalysed by isocitrate/methylisocitrate lyase: aceA (K0H63_13200); methylisocitrate lyase: prpB (K0H63_18060).
6. Succinate <=> Fumarate. Quinone + Succinate <=> Hydroquinone + Fumarate (R02164, EC 1.3.5.1). Catalysed by succinate dehydrogenase flavoprotein subunit: K0H63_17600; succinate dehydrogenase flavoprotein subunit: sdhA (K0H63_07640); succinate dehydrogenase iron-sulfur subunit: K0H63_07645; succinate dehydrogenase cytochrome b subunit: sdhC (K0H63_07630); succinate dehydrogenase membrane anchor subunit: sdhD (K0H63_07635); succinate dehydrogenase iron-sulfur subunit: K0H63_17595; succinate dehydrogenase subunit C: K0H63_17605, K0H63_17610.
7. Fumarate <=> (S)-Malate. (S)-Malate <=> Fumarate + H2O (R01082, EC 4.2.1.2). Catalysed by fumarate hydratase, class I: K0H63_09095; fumarate hydratase, class II: K0H63_04505.
8. (S)-Malate <=> Oxaloacetate. (S)-Malate + NAD+ <=> Oxaloacetate + NADH + H+ (R00342, EC 1.1.1.37). Catalysed by malate dehydrogenase: mdh (K0H63_03740).

## Entner-Doudoroff pathway, glucose-6P => glyceraldehyde-3P + pyruvate (module M00008, complete in this genome)
1. beta-D-Glucose 6-phosphate <=> D-Glucono-1,5-lactone 6-phosphate. Reaction R02736 (zwf), as in step 1 of module M00004.
2. D-Glucono-1,5-lactone 6-phosphate <=> 6-Phospho-D-gluconate. Reaction R02035 (pgl), as in step 2 of module M00004.
3. 6-Phospho-D-gluconate <=> 2-Dehydro-3-deoxy-6-phospho-D-gluconate. 6-Phospho-D-gluconate <=> 2-Dehydro-3-deoxy-6-phospho-D-gluconate + H2O (R02036, EC 4.2.1.12). Catalysed by phosphogluconate dehydratase: edd (K0H63_10110).
4. 2-Dehydro-3-deoxy-6-phospho-D-gluconate <=> D-Glyceraldehyde 3-phosphate + Pyruvate (R05605, EC 4.1.2.14). Catalysed by 2-dehydro-3-deoxyphosphogluconate aldolase / (4S)-4-hydroxy-2-oxoglutarate aldolase: K0H63_10105.

## Assimilatory sulfate reduction, sulfate => H2S (module M00176, complete in this genome)
1. Sulfate <=> Adenylyl sulfate. ATP + Sulfate <=> Diphosphate + Adenylyl sulfate (R00529, EC 2.7.7.4). Catalysed by sulfate adenylyltransferase subunit 1: cysN (K0H63_15895); sulfate adenylyltransferase subunit 2: cysD (K0H63_15900).
2. Adenylyl sulfate <=> 3'-Phosphoadenylyl sulfate. ATP + Adenylyl sulfate <=> ADP + 3'-Phosphoadenylyl sulfate (R00509, EC 2.7.1.25). Catalysed by adenylylsulfate kinase: cysC (K0H63_15885).
3. 3'-Phosphoadenylyl sulfate <=> Sulfite. Thioredoxin + 3'-Phosphoadenylyl sulfate <=> Thioredoxin disulfide + Sulfite + Adenosine 3',5'-bisphosphate (R02021, EC 1.8.4.8). Catalysed by phosphoadenosine phosphosulfate reductase: K0H63_15625.
4. Sulfite <=> Hydrogen sulfide. Hydrogen sulfide + 3 NADP+ + 3 H2O <=> Sulfite + 3 NADPH + 3 H+ (R00858, EC 1.8.1.2). Catalysed by sulfite reductase (NADPH) flavoprotein alpha-component: K0H63_15635; sulfite reductase (NADPH) hemoprotein beta-component: cysI (K0H63_15630).

## Phosphate acetyltransferase-acetate kinase pathway, acetyl-CoA => acetate (module M00579, complete in this genome)
1. Acetyl-CoA <=> Acetyl phosphate. Acetyl-CoA + Orthophosphate <=> CoA + Acetyl phosphate (R00230, EC 2.3.1.8). Catalysed by phosphate acetyltransferase: pta (K0H63_07985).
2. Acetyl phosphate <=> Acetate. ATP + Acetate <=> ADP + Acetyl phosphate (R00315, EC 2.7.2.1). Catalysed by acetate kinase: ackA (K0H63_07990).

## Reductive pentose phosphate cycle (Calvin cycle) (module M00165, partly present)
1. CO2 + D-Ribulose 1,5-bisphosphate <=> 3-Phospho-D-glycerate. Reaction R00024. No gene is listed for this step.
2. 3-Phospho-D-glycerate <=> 3-Phospho-D-glyceroyl phosphate. ATP + 3-Phospho-D-glycerate <=> ADP + 3-Phospho-D-glyceroyl phosphate (R01512, EC 2.7.2.3). Catalysed by phosphoglycerate kinase: K0H63_15230.
3. 3-Phospho-D-glyceroyl phosphate <=> D-Glyceraldehyde 3-phosphate. D-Glyceraldehyde 3-phosphate + Orthophosphate + NAD+ <=> 3-Phospho-D-glyceroyl phosphate + NADH + H+ (R01061, EC 1.2.1.12). Catalysed by glyceraldehyde 3-phosphate dehydrogenase (phosphorylating): K0H63_10090, gap (K0H63_10100).
4. D-Glyceraldehyde 3-phosphate <=> Glycerone phosphate (R01015, EC 5.3.1.1). Catalysed by triosephosphate isomerase (TIM): tpiA (K0H63_05200).
5. D-Glyceraldehyde 3-phosphate + Glycerone phosphate <=> D-Fructose 1,6-bisphosphate. D-Fructose 1,6-bisphosphate <=> Glycerone phosphate + D-Glyceraldehyde 3-phosphate (R01068, EC 4.1.2.13). Catalysed by fructose-bisphosphate aldolase, class II: fba (K0H63_15225).
6. D-Fructose 1,6-bisphosphate <=> D-Fructose 6-phosphate. D-Fructose 1,6-bisphosphate + H2O <=> D-Fructose 6-phosphate + Orthophosphate (R00762, EC 3.1.3.11). Catalysed by fructose-1,6-bisphosphatase I: K0H63_03380.
7. D-Fructose 6-phosphate + D-Glyceraldehyde 3-phosphate <=> D-Erythrose 4-phosphate + D-Xylulose 5-phosphate. Reaction R01067 (tkt), as in step 8 of module M00004.
8. D-Erythrose 4-phosphate + Glycerone phosphate <=> Sedoheptulose 1,7-bisphosphate. Sedoheptulose 1,7-bisphosphate <=> Glycerone phosphate + D-Erythrose 4-phosphate (R01829, EC 4.1.2.13). Catalysed by fructose-bisphosphate aldolase, class II: fba.
9. From the product of step 7: D-Erythrose 4-phosphate + D-Fructose 6-phosphate <=> Sedoheptulose 7-phosphate + D-Glyceraldehyde 3-phosphate. Reaction R08575 (tal), as in step 7 of module M00004.
10. From the product of step 8: Sedoheptulose 1,7-bisphosphate <=> Sedoheptulose 7-phosphate. Reaction R01845. No gene is listed for this step.
11. Sedoheptulose 7-phosphate + D-Glyceraldehyde 3-phosphate <=> D-Ribose 5-phosphate + D-Xylulose 5-phosphate. Reaction R01641 (tkt), as in step 6 of module M00004.
12. D-Ribose 5-phosphate <=> D-Ribulose 5-phosphate. Reaction R01056 (rpiA), as in step 5 of module M00004.
13. From the product of step 11: D-Xylulose 5-phosphate <=> D-Ribulose 5-phosphate. Reaction R01529 (rpe), as in step 4 of module M00004.
14. D-Ribulose 5-phosphate <=> D-Ribulose 1,5-bisphosphate. ATP + D-Ribulose 5-phosphate <=> ADP + D-Ribulose 1,5-bisphosphate (R01523, EC 2.7.1.19). Catalysed by phosphoribulokinase: K0H63_16460.

## Reductive citrate cycle (Arnon-Buchanan cycle) (module M00173, partly present)
1. Acetyl-CoA <=> Pyruvate. Reaction R01196 or R10866. No gene is listed for this step.
2. Pyruvate <=> Phosphoenolpyruvate. ATP + Pyruvate + H2O <=> AMP + Phosphoenolpyruvate + Orthophosphate (R00199, EC 2.7.9.2). Catalysed by pyruvate, water dikinase: ppsA (K0H63_11590).
3. Phosphoenolpyruvate <=> Oxaloacetate. Orthophosphate + Oxaloacetate <=> H2O + Phosphoenolpyruvate + CO2 (R00345, EC 4.1.1.31). Catalysed by phosphoenolpyruvate carboxylase: ppc (K0H63_01345).
4. Oxaloacetate <=> (S)-Malate. Reaction R00342 (mdh), as in step 8 of module M00982.
5. (S)-Malate <=> Fumarate. Reaction R01082 (K0H63_09095, K0H63_04505), as in step 7 of module M00982.
6. Fumarate <=> Succinate. Reaction R02164 (K0H63_17600, sdhA, K0H63_07645, sdhC, sdhD, K0H63_17595, K0H63_17605, K0H63_17610), as in step 6 of module M00982.
7. Succinate <=> Succinyl-CoA. ATP + Succinate + CoA <=> ADP + Orthophosphate + Succinyl-CoA (R00405, EC 6.2.1.5). Catalysed by succinyl-CoA synthetase alpha subunit: sucD (K0H63_07665); succinyl-CoA synthetase beta subunit: sucC (K0H63_07660).
8. Succinyl-CoA <=> 2-Oxoglutarate. Reaction R01197. No gene is listed for this step.
9. 2-Oxoglutarate <=> Isocitrate. Isocitrate + NADP+ <=> 2-Oxoglutarate + CO2 + NADPH + H+ (R00267, EC 1.1.1.42). Catalysed by isocitrate dehydrogenase: K0H63_11525.
10. Isocitrate <=> cis-Aconitate. Isocitrate <=> cis-Aconitate + H2O (R01900, EC 4.2.1.3). Catalysed by aconitate hydratase 2 / 2-methylisocitrate dehydratase: acnB.
11. cis-Aconitate <=> Citrate. Citrate <=> cis-Aconitate + H2O (R01325, EC 4.2.1.3). Catalysed by aconitate hydratase 2 / 2-methylisocitrate dehydratase: acnB.
12. Citrate <=> (3S)-Citryl-CoA. Reaction R01322. No gene is listed for this step.
13. (3S)-Citryl-CoA <=> Oxaloacetate + Acetyl-CoA. Reaction R00354. No gene is listed for this step.

## Formaldehyde assimilation, serine pathway (module M00346, partly present)
1. Glycine <=> L-Serine. 5,10-Methylenetetrahydrofolate + Glycine + H2O <=> Tetrahydrofolate + L-Serine (R00945, EC 2.1.2.1). Catalysed by glycine hydroxymethyltransferase: K0H63_05490.
2. L-Serine <=> Hydroxypyruvate. L-Serine + Glyoxylate <=> Hydroxypyruvate + Glycine (R00588, EC 2.6.1.45). Catalysed by alanine-glyoxylate transaminase / serine-glyoxylate transaminase / serine-pyruvate transaminase: K0H63_17935.
3. Hydroxypyruvate <=> D-Glycerate. D-Glycerate + NAD+ <=> Hydroxypyruvate + NADH + H+ (R01388, EC 1.1.1.29). Catalysed by glycerate dehydrogenase: K0H63_15495.
4. D-Glycerate <=> 2-Phospho-D-glycerate. D-Glycerate + ATP <=> 2-Phospho-D-glycerate + ADP (R08572, EC 2.7.1.165). Catalysed by glycerate 2-kinase: K0H63_17650.
5. 2-Phospho-D-glycerate <=> Phosphoenolpyruvate. 2-Phospho-D-glycerate <=> Phosphoenolpyruvate + H2O (R00658, EC 4.2.1.11). Catalysed by enolase 1/2/3: eno (K0H63_05600).
6. Phosphoenolpyruvate <=> Oxaloacetate. Reaction R00345 (ppc), as in step 3 of module M00173.
7. Oxaloacetate <=> (S)-Malate. Reaction R00342 (mdh), as in step 8 of module M00982.
8. (S)-Malate <=> L-Malyl-CoA. Reaction R01256. No gene is listed for this step.
9. L-Malyl-CoA <=> Glyoxylate. Reaction R00473. No gene is listed for this step.
10. Glyoxylate <=> Glycine. Reaction R00588 (K0H63_17935), as in step 2 of module M00346.

## Lysine degradation, bacteria, L-lysine => glutarate => succinate/acetyl-CoA (module M00957, partly present)
1. L-Lysine <=> 5-Aminopentanamide. Reaction R00449. No gene is listed for this step.
2. 5-Aminopentanamide <=> 5-Aminopentanoate. Reaction R02273. No gene is listed for this step.
3. 5-Aminopentanoate <=> 5-Oxopentanoate. 5-Aminopentanoate + 2-Oxoglutarate <=> 5-Oxopentanoate + L-Glutamate (R02274, EC 2.6.1.48). Catalysed by 4-aminobutyrate aminotransferase / (S)-3-amino-2-methylpropionate transaminase / 5-aminovalerate transaminase: gabT (K0H63_14655).
4. 5-Oxopentanoate <=> Glutarate. 5-Oxopentanoate + NAD+ + H2O <=> Glutarate + NADH + H+ (R02401, EC 1.2.1.20). Catalysed by succinate-semialdehyde dehydrogenase / glutarate-semialdehyde dehydrogenase: gabD (K0H63_14660).
5. Glutarate + 2-Oxoglutarate <=> (S)-2-Hydroxyglutarate + Succinate. Reaction R12216. No gene is listed for this step.
6. (S)-2-Hydroxyglutarate <=> 2-Oxoglutarate. Reaction R12217. No gene is listed for this step.
7. From the product of step 4: Glutarate <=> Glutaryl-CoA. Glutarate + Succinyl-CoA <=> Glutaryl-CoA + Succinate (R13035, EC 2.8.3.-). Catalysed by glutaryl-CoA transferase: K0H63_18100.
8. Glutaryl-CoA <=> Crotonoyl-CoA. Glutaryl-CoA + Electron-transferring flavoprotein <=> Crotonoyl-CoA + Reduced electron-transferring flavoprotein + CO2 (R02488, EC 1.3.8.6). Catalysed by glutaryl-CoA dehydrogenase: K0H63_15420.
9. Crotonoyl-CoA <=> (S)-3-Hydroxybutanoyl-CoA. (S)-3-Hydroxybutanoyl-CoA <=> Crotonoyl-CoA + H2O (R03026, EC 4.2.1.17). Catalysed by 3-hydroxyacyl-CoA dehydrogenase / enoyl-CoA hydratase / 3-hydroxybutyryl-CoA epimerase: fadJ (K0H63_12100); 3-hydroxyacyl-CoA dehydrogenase / enoyl-CoA hydratase / 3-hydroxybutyryl-CoA epimerase / enoyl-CoA isomerase: fadB (K0H63_00105).
10. (S)-3-Hydroxybutanoyl-CoA <=> Acetoacetyl-CoA. (S)-3-Hydroxybutanoyl-CoA + NAD+ <=> Acetoacetyl-CoA + NADH + H+ (R01975, EC 1.1.1.35). Catalysed by 3-hydroxyacyl-CoA dehydrogenase / enoyl-CoA hydratase / 3-hydroxybutyryl-CoA epimerase: fadJ; 3-hydroxyacyl-CoA dehydrogenase / enoyl-CoA hydratase / 3-hydroxybutyryl-CoA epimerase / enoyl-CoA isomerase: fadB.
11. Acetoacetyl-CoA <=> Acetyl-CoA. 2 Acetyl-CoA <=> CoA + Acetoacetyl-CoA (R00238, EC 2.3.1.16, 2.3.1.9). Catalysed by acetyl-CoA C-acetyltransferase: K0H63_07375; acetyl-CoA acyltransferase: fadA (K0H63_00100), fadI (K0H63_12105).

## Denitrification, nitrate => nitrogen (module M00529, partly present)
1. Nitrate <=> Nitrite. Nitrite + Acceptor + H2O <=> Nitrate + Reduced acceptor (R00798, EC 1.7.99.-). Catalysed by nitrate reductase (cytochrome): napA (K0H63_08710), napA (K0H63_16335); nitrate reductase (cytochrome), electron transfer subunit: K0H63_08715, K0H63_16350.
- Alternative to step 1: Nitrate => Nitrite. 2 Ferrocytochrome + Nitrate <=> 2 Ferricytochrome + Nitrite + H2O (R03071, EC 1.9.6.1). Catalysed by nitrate reductase (cytochrome): napA.
2. Nitrite <=> Nitric oxide. Nitric oxide + H2O + Ferricytochrome c <=> Nitrite + Ferrocytochrome c + H+ (R00783, EC 1.7.2.1). Catalysed by nitrite reductase (NO-forming): nirK (K0H63_14885). Alternatively: Nitric oxide + H2O + Oxidized azurin <=> Nitrite + Reduced azurin + H+ (R00785, EC 1.7.2.1). Catalysed by nitrite reductase (NO-forming): nirK.
3. Nitric oxide <=> Nitrous oxide. 2 Nitric oxide + 2 Ferrocytochrome c + 2 H+ <=> Nitrous oxide + 2 Ferricytochrome c + H2O (R00294, EC 1.7.2.5). Catalysed by nitric oxide reductase subunit B: K0H63_04020.
4. Nitrous oxide <=> Nitrogen. Reaction R02804. No gene is listed for this step.

## Further reactions
- Acetyl-CoA <=> Malonyl-CoA. ATP + Acetyl-CoA + HCO3- <=> ADP + Orthophosphate + Malonyl-CoA (R00742, EC 6.4.1.2). Catalysed by acetyl-CoA carboxylase, biotin carboxylase subunit: K0H63_17480; acetyl-CoA carboxylase biotin carboxyl carrier protein: accB (K0H63_17475).
- 3-Hydroxypropionyl-CoA <=> Propenoyl-CoA. 3-Hydroxypropionyl-CoA <=> Propenoyl-CoA + H2O (R03045, EC 4.2.1.17). Catalysed by 3-hydroxyacyl-CoA dehydrogenase / enoyl-CoA hydratase / 3-hydroxybutyryl-CoA epimerase: fadJ; 3-hydroxyacyl-CoA dehydrogenase / enoyl-CoA hydratase / 3-hydroxybutyryl-CoA epimerase / enoyl-CoA isomerase: fadB.
- 2-Hydroxymuconate <=> gamma-Oxalocrotonate (R03966, EC 5.3.2.6). Catalysed by 4-oxalocrotonate tautomerase: K0H63_06000.
- Acetaldehyde <=> Acetyl-CoA. Acetaldehyde + CoA + NAD+ <=> Acetyl-CoA + NADH + H+ (R00228, EC 1.2.1.10). Catalysed by acetaldehyde dehydrogenase / alcohol dehydrogenase: adhE (K0H63_09120).
- 2-Hydroxy-5-methyl-cis,cis-muconate <=> 2-Oxo-5-methyl-cis-muconate (R05389, EC 5.3.2.6). Catalysed by 4-oxalocrotonate tautomerase: K0H63_06000.
- Oxaloacetate + Acetyl-CoA <=> Citrate. Citrate + CoA <=> Acetyl-CoA + H2O + Oxaloacetate (R00351, EC 2.3.3.1, 2.3.3.5). Catalysed by citrate synthase: K0H63_07625; 2-methylcitrate synthase: prpC.
- Isocitrate <=> Oxalosuccinate. Isocitrate + NADP+ <=> Oxalosuccinate + NADPH + H+ (R01899, EC 1.1.1.42). Catalysed by isocitrate dehydrogenase: K0H63_11525.
- Oxalosuccinate <=> 2-Oxoglutarate. Oxalosuccinate <=> 2-Oxoglutarate + CO2 (R00268, EC 1.1.1.42). Catalysed by isocitrate dehydrogenase: K0H63_11525.
- 2-Oxoglutarate <=> L-Glutamate. L-Glutamate + NADP+ + H2O <=> 2-Oxoglutarate + Ammonia + NADPH + H+ (R00248, EC 1.4.1.13). Catalysed by glutamate synthase (NADPH) large chain: gltB (K0H63_04685); glutamate synthase (NADPH) small chain: K0H63_04680.
- 5-Carboxy-2-pentenoyl-CoA <=> (3S)-3-Hydroxyadipyl-CoA. 5-Carboxy-2-pentenoyl-CoA + H2O <=> (3S)-3-Hydroxyadipyl-CoA (R06942, EC 4.2.1.17). Catalysed by 3-hydroxyacyl-CoA dehydrogenase / enoyl-CoA hydratase / 3-hydroxybutyryl-CoA epimerase: fadJ; 3-hydroxyacyl-CoA dehydrogenase / enoyl-CoA hydratase / 3-hydroxybutyryl-CoA epimerase / enoyl-CoA isomerase: fadB.
- (3S)-3-Hydroxyadipyl-CoA <=> 3-Oxoadipyl-CoA. (3S)-3-Hydroxyadipyl-CoA + NAD+ <=> 3-Oxoadipyl-CoA + NADH + H+ (R06941, EC 1.1.1.35). Catalysed by 3-hydroxyacyl-CoA dehydrogenase / enoyl-CoA hydratase / 3-hydroxybutyryl-CoA epimerase: fadJ; 3-hydroxyacyl-CoA dehydrogenase / enoyl-CoA hydratase / 3-hydroxybutyryl-CoA epimerase / enoyl-CoA isomerase: fadB.
- 3-Oxoadipyl-CoA <=> Succinyl-CoA. Succinyl-CoA + Acetyl-CoA <=> CoA + 3-Oxoadipyl-CoA (R00829, EC 2.3.1.16). Catalysed by acetyl-CoA acyltransferase: fadA, fadI.
- Acetate <=> Acetyl-CoA. ATP + Acetate + CoA <=> AMP + Diphosphate + Acetyl-CoA (R00235, EC 6.2.1.1). Catalysed by acetyl-CoA synthetase: acs (K0H63_11625).
- Formate + Tetrahydrofolate <=> 10-Formyltetrahydrofolate. Tetrahydrofolate + Formate + ATP <=> ADP + Orthophosphate + 10-Formyltetrahydrofolate (R00943, EC 6.3.4.3). Catalysed by formate--tetrahydrofolate ligase: K0H63_17205.
- 10-Formyltetrahydrofolate <=> 5,10-Methenyltetrahydrofolate. 5,10-Methenyltetrahydrofolate + H2O <=> 10-Formyltetrahydrofolate + H+ (R01655, EC 3.5.4.9). Catalysed by methylenetetrahydrofolate dehydrogenase (NADP+) / methenyltetrahydrofolate cyclohydrolase: folD (K0H63_06625).
- 5,10-Methenyltetrahydrofolate <=> 5,10-Methylenetetrahydrofolate. 5,10-Methylenetetrahydrofolate + NADP+ <=> 5,10-Methenyltetrahydrofolate + NADPH (R01220, EC 1.5.1.5). Catalysed by methylenetetrahydrofolate dehydrogenase (NADP+) / methenyltetrahydrofolate cyclohydrolase: folD.
- 5,10-Methylenetetrahydrofolate <=> 5-Methyltetrahydrofolate. 5-Methyltetrahydrofolate + NAD+ <=> 5,10-Methylenetetrahydrofolate + NADH + H+ (R07168, EC 1.5.1.54). Catalysed by methylenetetrahydrofolate reductase (NADH): metF (K0H63_17330).
- (2R)-3-Sulfolactate <=> 3-Sulfopyruvate. (2R)-3-Sulfolactate + NAD+ <=> 3-Sulfopyruvate + NADH + H+ (R07136, EC 1.1.1.37). Catalysed by malate dehydrogenase: mdh.
- L-Aspartate <=> 4-Phospho-L-aspartate. ATP + L-Aspartate <=> ADP + 4-Phospho-L-aspartate (R00480, EC 2.7.2.4). Catalysed by aspartate kinase: lysC (K0H63_03400), K0H63_05665; bifunctional aspartokinase / homoserine dehydrogenase 1: thrA (K0H63_04925); bifunctional aspartokinase / homoserine dehydrogenase 2: K0H63_17335.
- 4-Phospho-L-aspartate <=> L-Aspartate 4-semialdehyde. L-Aspartate 4-semialdehyde + Orthophosphate + NADP+ <=> 4-Phospho-L-aspartate + NADPH + H+ (R02291, EC 1.2.1.11). Catalysed by aspartate-semialdehyde dehydrogenase: K0H63_12030.
- 5-Carboxymethyl-2-hydroxymuconate <=> 5-Carboxy-2-oxohept-3-enedioate (R04379, EC 5.3.3.10). Catalysed by 5-carboxymethyl-2-hydroxymuconate isomerase: K0H63_11785.
- 3-Oxopropanoate <=> Acetyl-CoA. 3-Oxopropanoate + CoA + NAD+ <=> Acetyl-CoA + CO2 + NADH + H+ (R00705, EC 1.2.1.18, 1.2.1.27). Catalysed by malonate-semialdehyde dehydrogenase (acetylating) / methylmalonate-semialdehyde dehydrogenase: K0H63_07380, K0H63_14725.
- 3-Oxopropanoate <=> Acetyl-CoA. 3-Oxopropanoate + CoA + NADP+ <=> Acetyl-CoA + CO2 + NADPH + H+ (R00706, EC 1.2.1.18). Catalysed by malonate-semialdehyde dehydrogenase (acetylating) / methylmalonate-semialdehyde dehydrogenase: K0H63_07380, K0H63_14725.
- Oxaloacetate <=> Phosphoenolpyruvate. ATP + Oxaloacetate <=> ADP + Phosphoenolpyruvate + CO2 (R00341, EC 4.1.1.49). Catalysed by phosphoenolpyruvate carboxykinase (ATP): K0H63_00800.
- (S)-Malate <=> Pyruvate + CO2. (S)-Malate + NADP+ <=> Pyruvate + CO2 + NADPH + H+ (R00216, EC 1.1.1.40). Catalysed by malate dehydrogenase (oxaloacetate-decarboxylating)(NADP+): K0H63_02390.
- 3-(Methylthio)propanoyl-CoA <=> 3-(Methylthio)acryloyl-CoA. 3-(Methylthio)propanoyl-CoA + Acceptor <=> 3-(Methylthio)acryloyl-CoA + Reduced acceptor (R11130, EC 1.3.99.41). Catalysed by 3-(methylsulfanyl)propanoyl-CoA dehydrogenase: K0H63_09360.
- Nitrite <=> Ammonia. Ammonia + 2 H2O + 6 Ferricytochrome c <=> Nitrite + 6 Ferrocytochrome c + 6 H+ (R05712, EC 1.7.2.2). Catalysed by nitrite reductase (cytochrome c-552): nrfA (K0H63_03625).
- Thiosulfate <=> Tetrathionate. 2 Thiosulfate + 2 Ferricytochrome c <=> Tetrathionate + 2 Ferrocytochrome c (R00029, EC 1.8.2.2). Catalysed by thiosulfate dehydrogenase: K0H63_02805.
- Acetaldehyde <=> Acetate. Acetaldehyde + NADP+ + H2O <=> Acetate + NADPH + H+ (R00711, EC 1.2.1.-). Catalysed by aldehyde dehydrogenase: K0H63_18775.
- Glycolate <=> Glyoxylate. Glycolate + NAD+ <=> Glyoxylate + NADH + H+ (R00717, EC 1.1.1.29). Catalysed by glycerate dehydrogenase: K0H63_15495.
- Succinate <=> Fumarate. Succinate + 2 Ferricytochrome c <=> Fumarate + 2 Ferrocytochrome c (R13137, EC 1.3.2.4). Catalysed by fumarate reductase (cytochrome): fccA (K0H63_03445).
- Fumarate + Acetoacetate <=> 4-Fumarylacetoacetate. Acetoacetate + Fumarate <=> 4-Fumarylacetoacetate + H2O (R01364, EC 3.7.1.2). Catalysed by fumarylacetoacetate (FAA) hydrolase: K0H63_12420.
- (S)-Malate <=> Glyoxylate. (S)-Malate + CoA <=> Acetyl-CoA + H2O + Glyoxylate (R00472, EC 2.3.3.9). Catalysed by malate synthase: aceB (K0H63_13205).
- Pyruvate <=> Phosphoenolpyruvate. ATP + Pyruvate <=> ADP + Phosphoenolpyruvate (R00200, EC 2.7.1.40). Catalysed by pyruvate kinase: pyk (K0H63_10130).
